Citrate cycle (TCA cycle) in Methanococcus maripaludis (strain C5 / ATCC BAA-1333)
Subsystem of Path2Models BMID000000140732, a genome-scale metabolic model of Methanococcus maripaludis (strain C5 / ATCC BAA-1333). It holds 20 reactions and 34 genes.
The model assigns no subsystems; reactions are grouped by the KEGG pathway of their KEGG reaction, so a group may be only a fragment of its pathway. Arrows are two-way because the pipeline did not curate directions.

reaction | equation | compartment | EC | gene rule | PMID
citrate hydro-lyase (cis-aconitate-forming) | H2O + cis-aconitate(3-) <=> citrate | intracellular | 4.2.1.3, 4.2.1.4 | MetaCyc_GJ2R_1786_MONOMER | -
acetyl-CoA:oxaloacetate C-acetyltransferase (thioester-hydrolysing) | H2O + acetyl-CoA(4-) + oxaloacetate <=> H(+) + CoA + citrate | intracellular | 2.3.3.1, 2.3.3.3, 4.1.3.7 | - | -
oxalosuccinate carboxy-lyase (2-oxoglutarate-forming) | H(+) + oxalatosuccinate(3-) <=> CO(2) + 2-oxoglutarate | intracellular | 1.1.1.41, 1.1.1.42, 4.1.1.- | - | -
2-oxoglutarate:ferredoxin oxidoreductase (decarboxylating) | 2 H(+) + CO(2) + 2 reduced ferredoxin + succinyl-CoA(5-) <=> CoA + 2 oxidized ferredoxin + 2-oxoglutarate | intracellular | 1.2.7.3 | MMARC5_RS01405 or MMARC5_RS01410 or MMARC5_RS06950 or MMARC5_RS06955 or MMARC5_RS08585 or MMARC5_RS08800 or MMARC5_RS01310 | -
R00621 | 2 H(+) + 2-oxoglutarate + Thiamine diphosphate <=> CO(2) + 3-Carboxy-1-hydroxypropyl-ThPP | intracellular | 1.2.4.2 | MMARC5_RS01310 or MMARC5_RS01405 or MMARC5_RS01410 or MMARC5_RS06950 or MMARC5_RS06955 or MMARC5_RS08585 or MMARC5_RS08800 | -
R03316 | [Dihydrolipoyllysine-residue succinyltransferase] S-succinyldihydrolipoyllysine + Thiamine diphosphate <=> 3-Carboxy-1-hydroxypropyl-ThPP + Enzyme N6-(lipoyl)lysine | intracellular | 1.2.4.2 | MMARC5_RS01310 or MMARC5_RS01405 or MMARC5_RS01410 or MMARC5_RS06950 or MMARC5_RS06955 or MMARC5_RS08585 or MMARC5_RS08800 | -
enzyme N6-(dihydrolipoyl)lysine:NAD+ oxidoreductase | H(+) + NADH(2-) + Enzyme N6-(lipoyl)lysine <=> dihydrolipoylprotein + NAD(+) | intracellular | 1.8.1.4 | MMARC5_RS01310 or MMARC5_RS01405 or MMARC5_RS01410 or MMARC5_RS06950 or MMARC5_RS06955 or MMARC5_RS08585 or MMARC5_RS08800 or MMARC5_RS00365 or porD or porA or porB | -
succinyl-CoA:enzyme N6-(dihydrolipoyl)lysine S-succinyltransferase | dihydrolipoylprotein + succinyl-CoA(5-) <=> CoA + [Dihydrolipoyllysine-residue succinyltransferase] S-succinyldihydrolipoyllysine | intracellular | 2.3.1.61 | MMARC5_RS01310 or MMARC5_RS01405 or MMARC5_RS01410 or MMARC5_RS06950 or MMARC5_RS06955 or MMARC5_RS08585 or MMARC5_RS08800 | -
acetyl-CoA:enzyme N6-(dihydrolipoyl)lysine S-acetyltransferase | dihydrolipoylprotein + acetyl-CoA(4-) <=> CoA + [Dihydrolipoyllysine-residue acetyltransferase] S-acetyldihydrolipoyllysine | intracellular | 2.3.1.12 | MMARC5_RS01310 or MMARC5_RS00365 or porD or porA or porB | -
R03270 | H(+) + [Dihydrolipoyllysine-residue acetyltransferase] S-acetyldihydrolipoyllysine + Thiamine diphosphate <=> 2-Hydroxyethyl-ThPP + Enzyme N6-(lipoyl)lysine | intracellular | 1.2.4.1 | MMARC5_RS01310 or MMARC5_RS00365 or porD or porA or porB | -
pyruvate:thiamin diphosphate acetaldehydetransferase (decarboxylating) | H(+) + H(+) + pyruvate + Thiamine diphosphate <=> CO(2) + 2-Hydroxyethyl-ThPP | intracellular | 1.2.4.1, 2.2.1.6, 4.1.1.1 | ilvN or MMARC5_RS04835 or MMARC5_RS07785 or MMARC5_RS01310 or MMARC5_RS00365 or porD or porA or porB | -
pyruvate:ferredoxin 2-oxidoreductase (CoA-acetylating) | H(+) + CO(2) + reduced ferredoxin + acetyl-CoA(4-) <=> CoA + oxidized ferredoxin + pyruvate | intracellular | 1.2.7.-, 1.2.7.1 | MMARC5_RS00365 or porD or porA or porB or MMARC5_RS01310 or MetaCyc_GJ2R_73_MONOMER or MetaCyc_GJ2R_74_MONOMER or MetaCyc_GJ2R_75_MONOMER or MetaCyc_GJ2R_76_MONOMER | -
Pyruvate:carbon-dioxide ligase (ADP-forming) | pyruvate + ATP + bicarbonate <=> H(+) + oxaloacetate + ADP + phosphate | intracellular | 6.4.1.1 | MMARC5_RS06765 or oadA or MetaCyc_GJ2R_1351_MONOMER or MetaCyc_GJ2R_1352_MONOMER | -
(S)-malate:NAD+ oxidoreductase | H(+) + NADH(2-) + oxaloacetate <=> NAD(+) + (S)-malate | intracellular | 1.1.1.299, 1.1.1.37, 1.1.1.38 | MMARC5_RS04860 or MetaCyc_GJ2R_462_MONOMER or MetaCyc_GJ2R_973_MONOMER | -
(S)-malate hydro-lyase (fumarate-forming) | H2O + fumarate(2-) <=> (S)-malate | intracellular | 4.2.1.2 | MMARC5_RS00150 or MMARC5_RS07860 or MetaCyc_GJ2R_30_MONOMER or MetaCyc_GJ2R_1569_MONOMER | -
ATP:oxaloacetate carboxy-lyase (transphosphorylating;phosphoenolpyruvate-forming) | CO(2) + ADP + phosphoenolpyruvate <=> ATP + oxaloacetate | intracellular | 4.1.1.49 | - | -
Succinate:CoA ligase (ADP-forming) | ADP + phosphate + succinyl-CoA(5-) <=> CoA + succinate(2-) + ATP | intracellular | 6.2.1.4, 6.2.1.5 | sucC or sucD | -
Succinate:CoA ligase (GDP-forming) | H(+) + CoA + succinate(2-) + GTP <=> GDP(2-) + phosphate + succinyl-CoA(5-) | intracellular | 6.2.1.4 | sucC or sucD | -
Succinate:CoA ligase (IDP-forming) | H(+) + phosphate + IDP + succinyl-CoA(5-) <=> CoA + succinate(2-) + ITP(3-) | intracellular | 6.2.1.4 | sucC or sucD | -
Succinate:ubiquinone oxidoreductase | succinate(2-) + Ubiquinone <=> Ubiquinol + fumarate(2-) | intracellular | 1.3.5.1 | tfrA or tfrB | -

Genes: MMARC5_RS01310, MMARC5_RS01405, MMARC5_RS01410, MMARC5_RS06950, MMARC5_RS06955, MMARC5_RS08585, MMARC5_RS08800, MMARC5_RS00365, porD, porA, porB, MetaCyc_GJ2R_73_MONOMER, MetaCyc_GJ2R_74_MONOMER, MetaCyc_GJ2R_75_MONOMER, MetaCyc_GJ2R_76_MONOMER, sucC, sucD, MMARC5_RS00150, MMARC5_RS07860, MetaCyc_GJ2R_30_MONOMER, MetaCyc_GJ2R_1569_MONOMER, MMARC5_RS04860, MetaCyc_GJ2R_462_MONOMER, MetaCyc_GJ2R_973_MONOMER, MMARC5_RS06765, oadA, MetaCyc_GJ2R_1351_MONOMER, MetaCyc_GJ2R_1352_MONOMER, ilvN, MMARC5_RS04835, MMARC5_RS07785, tfrA, tfrB, MetaCyc_GJ2R_1786_MONOMER